Pentose phosphate pathway in Corynebacterium genitalium ATCC 33030
Subsystem of 585529.3 (emmamglass/ProbioticsAndWomensHealth), a genome-scale metabolic model of Corynebacterium genitalium ATCC 33030. It holds 14 reactions and 14 genes.
The model file names no subsystems; reactions are grouped by the subsystem or pathway that their identifiers have in BiGG, VMH, KEGG or MetaCyc, so a group may be only a fragment of its pathway.
The model names genes by KEGG entries, such as cii:CIMIT_07865. These are probably homologs, not this organism's own genes.

- Glycerate + ATP <-> ADP + H+ + 2-Phospho-D-glycerate in the cytosol. ATP:(R)-glycerate 2-phosphotransferase (EC 2.7.1.-, 2.7.1.165, 2.7.1.31), encoded by cii:CIMIT_07865.
- D-Ribose + ATP <-> ribose-5-phosphate + ADP + H+ in the cytosol. Ribokinase (EC 2.7.1.15), encoded by cuv:CUREI_08720.
- ATP + ribose-5-phosphate <-> AMP + H+ + PRPP in the cytosol. 5-phosphoribose pyrophosphorylase (EC 2.7.6.1), encoded by cuv:CUREI_04070.
- ribose-5-phosphate <-> D-Ribulose5-phosphate in the cytosol. 5-phosphoribose isomerase (EC 5.3.1.6), encoded by csan:E3227_06415.
- D-Ribulose5-phosphate <-> D-Xylulose5-phosphate in the cytosol. Erythrose-4-Phosphate Epimerase (EC 5.1.3.1), encoded by csan:E3227_09015.
- D-Xylulose5-phosphate + alpha-D-Ribose 5-phosphate <-> Glyceraldehyde3-phosphate + Sedoheptulose7-phosphate in the cytosol. Transketolase (EC 2.2.1.1), encoded by csan:E3227_09105 or apv:Apar_0129.
- Sedoheptulose7-phosphate + Glyceraldehyde3-phosphate <-> D-fructose-6-phosphate + D-Erythrose4-phosphate in the cytosol. Transaldolase (EC 2.2.1.2), encoded by csan:E3227_09100.
- D-Xylulose5-phosphate + D-Erythrose4-phosphate <-> Glyceraldehyde3-phosphate + 6-O-phosphonato-beta-D-fructofuranose in the cytosol. D-Fructose 6-phosphate:D-glyceraldehyde-3-phosphate glycolaldehyde transferase (EC 2.2.1.1), encoded by csan:E3227_09105 or apv:Apar_0129.
- deoxyribose-5-phosphate <-> Acetaldehyde + Glyceraldehyde3-phosphate in the cytosol. 2-Deoxy-D-Ribose-5-Phosphate Acetaldehyde-Lyase (D-Glyceraldehyde-3-Phosphate-Forming) (EC 4.1.2.4), encoded by csan:E3227_02895.
- NADP + 6-Phospho-D-gluconate <-> NADPH + CO2 + D-Ribulose5-phosphate in the cytosol. Phosphogluconate Dehydrogenase (Decarboxylating) (EC 1.1.1.351, 1.1.1.44), encoded by cgv:CGLAU_06265.
- deoxyribose-5-phosphate + ADP + H+ <-> Thyminose + ATP in the cytosol. Deoxyribokinase (EC 2.7.1.15), encoded by cuv:CUREI_08720.
- Ribose 1-phosphate <-> alpha-D-Ribose 5-phosphate in the cytosol. Phosphoglucomutase (EC 5.4.2.2, 5.4.2.7), encoded by salx:SALLE_v1c03860 or cgv:CGLAU_10290.
- NADP + beta-D-Glucose 6-phosphate <-> NADPH + H+ + 6-phospho-D-glucono-1-5-lactone in the cytosol. 6-phosphoglucose dehydrogenase (EC 1.1.1.49), encoded by csan:E3227_09095.
- 6-phospho-D-glucono-1-5-lactone + H2O <-> 6-Phospho-D-gluconate + H+ in the cytosol. 6-Phosphogluconolactonase (EC 3.1.1.31), encoded by chm:B842_07005.